A KEGG organism pathway
Organism: Agrobacterium pusense IRBG74 (Prokaryotes > Bacteria > Alphaproteobacteria > Agrobacterium)
Derived from the reference map by orthology, which does not show that the pathway is active here.
Only part of this genome's gene assignments is listed here.

## Reaction sequence 1
1. Pimeloyl-[acyl-carrier protein] => 8-Amino-7-oxononanoate. Pimeloyl-[acyl-carrier protein] + L-Alanine <=> 8-Amino-7-oxononanoate + Acyl-carrier protein + CO2 (R10124, EC 2.3.1.47). Catalysed by 8-amino-7-oxononanoate synthase: bioF (BN877_II1127).
2. New starting compound: Pimeloyl-CoA => 8-Amino-7-oxononanoate. Pimeloyl-CoA + L-Alanine <=> 8-Amino-7-oxononanoate + CoA + CO2 (R03210, EC 2.3.1.47). Catalysed by 8-amino-7-oxononanoate synthase: bioF.
3. 8-Amino-7-oxononanoate => 7,8-Diaminononanoate. S-Adenosyl-L-methionine + 8-Amino-7-oxononanoate <=> S-Adenosyl-4-methylthio-2-oxobutanoate + 7,8-Diaminononanoate (R03231, EC 2.6.1.62). Catalysed by adenosylmethionine---8-amino-7-oxononanoate aminotransferase: bioA (BN877_II1129).
4. 7,8-Diaminononanoate => Dethiobiotin. ATP + 7,8-Diaminononanoate + CO2 <=> ADP + Orthophosphate + Dethiobiotin (R03182, EC 6.3.3.3). Catalysed by dethiobiotin synthetase: bioD (BN877_II1128).
5. Dethiobiotin => Biotin. Dethiobiotin + Sulfur donor + 2 S-Adenosyl-L-methionine + 2 e- + 2 H+ <=> Biotin + 2 L-Methionine + 2 5'-Deoxyadenosine (R01078, EC 2.8.1.6). Catalysed by biotin synthase: bioB (BN877_II1126).

## Reaction sequence 2 (genes listed for only part of it)
1. Malonyl-[acyl-carrier protein] => Malonyl-[acp] methyl ester. Reaction R09543.
2. Malonyl-[acp] methyl ester => 3-Ketoglutaryl-[acp] methyl ester. Malonyl-[acp] methyl ester + Malonyl-[acyl-carrier protein] <=> 3-Ketoglutaryl-[acp] methyl ester + CO2 + Acyl-carrier protein (R10115, EC 2.3.1.179, 2.3.1.41). Catalysed by 3-oxoacyl-[acyl-carrier-protein] synthase I: fabB (BN877_I0148); 3-oxoacyl-[acyl-carrier-protein] synthase II: fabF1 (BN877_I1086), fabF2 (BN877_I1561), fabF3 (BN877_I1562).
3. 3-Ketoglutaryl-[acp] methyl ester => 3-Hydroxyglutaryl-[acp] methyl ester. 3-Ketoglutaryl-[acp] methyl ester + NADPH + H+ <=> 3-Hydroxyglutaryl-[acp] methyl ester + NADP+ (R10116, EC 1.1.1.100). Catalysed by 3-oxoacyl-[acyl-carrier protein] reductase: BN877_I0976, fabG1 (BN877_I1083), BN877_I2620, BN877_I2628, fabG2 (BN877_II0823), BN877_II0930, BN877_p0081, BN877_p0084, BN877_p0625.
4. 3-Hydroxyglutaryl-[acp] methyl ester => Enoylglutaryl-[acp] methyl ester. 3-Hydroxyglutaryl-[acp] methyl ester <=> Enoylglutaryl-[acp] methyl ester + H2O (R10117, EC 4.2.1.59). Catalysed by 3-hydroxyacyl-[acyl-carrier-protein] dehydratase: fabZ1 (BN877_I1369), fabZ2 (BN877_I1564).
5. Enoylglutaryl-[acp] methyl ester => Glutaryl-[acp] methyl ester. Enoylglutaryl-[acp] methyl ester + NADPH + H+ <=> Glutaryl-[acp] methyl ester + NADP+ (R10118, EC 1.3.1.10). Catalysed by enoyl-[acyl-carrier protein] reductase I: fabI1 (BN877_I0147), fabI2 (BN877_I0733).
6. Glutaryl-[acp] methyl ester => 3-Ketopimeloyl-[acp] methyl ester. Glutaryl-[acp] methyl ester + Malonyl-[acyl-carrier protein] <=> 3-Ketopimeloyl-[acp] methyl ester + CO2 + Acyl-carrier protein (R10119, EC 2.3.1.179, 2.3.1.41). Catalysed by 3-oxoacyl-[acyl-carrier-protein] synthase I: fabB; 3-oxoacyl-[acyl-carrier-protein] synthase II: fabF1, fabF2, fabF3.
7. 3-Ketopimeloyl-[acp] methyl ester => 3-Hydroxypimeloyl-[acp] methyl ester. 3-Ketopimeloyl-[acp] methyl ester + NADPH + H+ <=> 3-Hydroxypimeloyl-[acp] methyl ester + NADP+ (R10120, EC 1.1.1.100). Catalysed by 3-oxoacyl-[acyl-carrier protein] reductase: BN877_I0976, fabG1, BN877_I2620, BN877_I2628, fabG2, BN877_II0930, BN877_p0081, BN877_p0084, BN877_p0625.
8. 3-Hydroxypimeloyl-[acp] methyl ester => Enoylpimeloyl-[acp] methyl ester. 3-Hydroxypimeloyl-[acp] methyl ester <=> Enoylpimeloyl-[acp] methyl ester + H2O (R10121, EC 4.2.1.59). Catalysed by 3-hydroxyacyl-[acyl-carrier-protein] dehydratase: fabZ1, fabZ2.
9. Enoylpimeloyl-[acp] methyl ester => Pimeloyl-[acyl-carrier protein] methyl ester. Enoylpimeloyl-[acp] methyl ester + NADPH + H+ <=> Pimeloyl-[acyl-carrier protein] methyl ester + NADP+ (R10122, EC 1.3.1.10). Catalysed by enoyl-[acyl-carrier protein] reductase I: fabI1, fabI2.
10. Pimeloyl-[acyl-carrier protein] methyl ester => Pimeloyl-[acyl-carrier protein]. Reaction R09725.

## Further reactions
* 8-Amino-7-(carboxyamino)nonanoate => Dethiobiotin. 8-Amino-7-(carboxyamino)nonanoate + ATP <=> Dethiobiotin + ADP + Orthophosphate (R12934, EC 6.3.3.3). Catalysed by dethiobiotin synthetase: bioD.
* Biotin => Biotinyl-5'-AMP. ATP + Biotin <=> Diphosphate + Biotinyl-5'-AMP (R01074, EC 6.3.4.15). Catalysed by BirA family transcriptional regulator, biotin operon repressor / biotin---[acetyl-CoA-carboxylase] ligase: BN877_I1265.
* Biotinyl-5'-AMP => Holo-[carboxylase]. Biotinyl-5'-AMP + Apo-[carboxylase] <=> AMP + Holo-[carboxylase] (R05145, EC 6.3.4.15). Catalysed by BirA family transcriptional regulator, biotin operon repressor / biotin---[acetyl-CoA-carboxylase] ligase: BN877_I1265.

The pathway described above: Biotin metabolism - Agrobacterium pusense IRBG74
KEGG pathway rir00780
Class: Metabolism > Metabolism of cofactors and vitamins

## Modules complete in this genome
* Biotin biosynthesis, pimeloyl-ACP/CoA => biotin (M00123)
